One subsystem of modelKMX_BGL (edkerk/pcSecYeastSpecies), a genome-scale metabolic model of an organism or community that the file does not name: 21465 reactions and 269 genes (part 50 of 97).
The model file names no subsystems; reactions are grouped by the subsystem or pathway that their identifiers have in BiGG, VMH, KEGG or MetaCyc, so a group may be only a fragment of its pathway.

9425. KLMA_30233_ERNG_NG_OSTC_complex ER N-glycosylation
   3 Glucose(3)Mannose(9)GlucoseNAc(2)-PP-dolichol [endoplasmic reticulum] + KLMA_30233 [endoplasmic reticulum] => 3 dolichyl phosphate[endoplasmic reticulum] + KLMA_30233_G3M9 [endoplasmic reticulum]

9426. KLMA_30233_export sp to cytosol
   KLMA_30233_sp [endoplasmic reticulum] => KLMA 30233 sp [cytoplasm]

9427. KLMA 30233 M9 ERADM sec Sbh1p Sss1p Ssh1p Cdc48p Ubx2p Ufd1p Npl4p complex
   8 Ubiquitin for Transfer [cytoplasm] + KLMA_30233_M9_misf_G5 [endoplasmic reticulum] => 8 Ubiquitin [cytoplasm] + KLMA 30233 M9 misf G6 [cytoplasm]

9428. KLMA 30233 M9 ERAD sec Dsk2p Rad23p Png1p Uba1p complex
   KLMA 30233 M9 misf G6 [cytoplasm] => 6 N-acetyl-alpha-D-glucosamine 1-phosphate [cytoplasm] + 21 D-mannose [endoplasmic reticulum] + KLMA 30233 misfolding [cytoplasm]

9429. KLMA 30233 M8 GNG G4 mature GLER COPI formation Arf1p Gea1p Gea2p Rer1p Erd2p Cop1p Sec26p Sec27p Sec21p Ret2p Sec28p Ret3p
   2 H2O [cytoplasm] + 2 GTP [cytoplasm] + KLMA 30233 M8 GNG G4 mature[Golgi] [Golgi] => 2 H+ [cytoplasm] + 2 phosphate [cytoplasm] + 2 GDP [cytoplasm] + KLMA 30233 M8 GNG G4 mature COPI G1 [cytoplasm]

9430. KLMA 30233 M8 GNG G4 mature GLER COPI uncoating and fission Rer1p Ret2p Cop1p Sec27p Sec21p Bet1p
   KLMA 30233 M8 GNG G4 mature COPI G1 [cytoplasm] => KLMA_30233_mature [endoplasmic reticulum]

9431. KLMA_30233_M8_GNG_G4_mature_GLER3_final demand
   KLMA_30233_mature [endoplasmic reticulum] => KLMA_30233_folding [endoplasmic reticulum membrane]

9432. r_0908_2_fwd_complex_formation
   KLMA_30233_folding [endoplasmic reticulum membrane] => r 0908 2 fwd complex [cytoplasm]

9433. r_0908_2_rvs_complex_formation
   KLMA_30233_folding [endoplasmic reticulum membrane] => r 0908 2 rvs complex [cytoplasm]

9434. KLMA_30234 Signal peptidase
   H2O [cytoplasm] + KLMA 30234 translocate 3 [cytoplasm] => KLMA_30234 [endoplasmic reticulum] + KLMA_30234_sp [endoplasmic reticulum]

9435. KLMA_30234_export sp to cytosol
   KLMA_30234_sp [endoplasmic reticulum] => KLMA 30234 sp [cytoplasm]

9436. KLMA_30234_GPI_G6_M9_Survaliancecplx formation of misfoled protein_Yos9p_Hrd1p_Hrd3p
   8 Ubiquitin for Transfer [cytoplasm] + KLMA_30234_GPI_G6_M9_misf_G5 [endoplasmic reticulum] => 8 Ubiquitin [cytoplasm] + KLMA 30234 GPI G6 M9 misf G6 [cytoplasm]

9437. KLMA 30234 GPI G6 M9 ERAD sec Dsk2p Rad23p Png1p Uba1p complex
   KLMA 30234 GPI G6 M9 misf G6 [cytoplasm] => 2 N-acetyl-alpha-D-glucosamine 1-phosphate [cytoplasm] + 7 D-mannose [endoplasmic reticulum] + KLMA 30234 misfolding [cytoplasm]

9438. KLMA 30234 GPI G6 M8 GNG G4 mature LDSV Arf1p Sec3p Sec5p Sec6p Sec8p Sec10p Sec15p Exo70p Exo84p Sec4p Chc1p Clc1p
   H2O [cytoplasm] + GTP [cytoplasm] + KLMA 30234 GPI G6 M8 GNG G4 mature[Golgi] [Golgi] => H+ [cytoplasm] + phosphate [cytoplasm] + GDP [cytoplasm] + KLMA_30234_folding [cell envelope]

9439. r_1531_fwd_complex_formation
   KLMA_30234_folding [cell envelope] => r 1531 fwd complex [cytoplasm]

9440. r_1531_rvs_complex_formation
   KLMA_30234_folding [cell envelope] => r 1531 rvs complex [cytoplasm]

9441. r_1532_fwd_complex_formation
   KLMA_30234_folding [cell envelope] => r 1532 fwd complex [cytoplasm]

9442. r_1532_rvs_complex_formation
   KLMA_30234_folding [cell envelope] => r 1532 rvs complex [cytoplasm]

9443. r_1533_fwd_complex_formation
   KLMA_30234_folding [cell envelope] => r 1533 fwd complex [cytoplasm]

9444. r_1533_rvs_complex_formation
   KLMA_30234_folding [cell envelope] => r 1533 rvs complex [cytoplasm]

9445. r_1534_fwd_complex_formation
   KLMA_30234_folding [cell envelope] => r 1534 fwd complex [cytoplasm]

9446. r_1534_rvs_complex_formation
   KLMA_30234_folding [cell envelope] => r 1534 rvs complex [cytoplasm]

9447. r_1556_fwd_complex_formation
   KLMA_30234_folding [cell envelope] => r 1556 fwd complex [cytoplasm]

9448. r_1556_rvs_complex_formation
   KLMA_30234_folding [cell envelope] => r 1556 rvs complex [cytoplasm]

9449. r_1557_fwd_complex_formation
   KLMA_30234_folding [cell envelope] => r 1557 fwd complex [cytoplasm]

9450. r_1557_rvs_complex_formation
   KLMA_30234_folding [cell envelope] => r 1557 rvs complex [cytoplasm]

9451. r_1558_fwd_complex_formation
   KLMA_30234_folding [cell envelope] => r 1558 fwd complex [cytoplasm]

9452. r_1558_rvs_complex_formation
   KLMA_30234_folding [cell envelope] => r 1558 rvs complex [cytoplasm]

9453. r_1566_1_fwd_complex_formation
   KLMA_30234_folding [cell envelope] => r 1566 1 fwd complex [cytoplasm]

9454. r_1566_1_rvs_complex_formation
   KLMA_30234_folding [cell envelope] => r 1566 1 rvs complex [cytoplasm]

9455. r_1581_fwd_complex_formation
   KLMA_30234_folding [cell envelope] => r 1581 fwd complex [cytoplasm]

9456. r_1581_rvs_complex_formation
   KLMA_30234_folding [cell envelope] => r 1581 rvs complex [cytoplasm]

9457. r_1596_fwd_complex_formation
   KLMA_30234_folding [cell envelope] => r 1596 fwd complex [cytoplasm]

9458. r_1596_rvs_complex_formation
   KLMA_30234_folding [cell envelope] => r 1596 rvs complex [cytoplasm]

9459. r_1621_fwd_complex_formation
   KLMA_30234_folding [cell envelope] => r 1621 fwd complex [cytoplasm]

9460. r_1621_rvs_complex_formation
   KLMA_30234_folding [cell envelope] => r 1621 rvs complex [cytoplasm]

9461. r_1630_fwd_complex_formation
   KLMA_30234_folding [cell envelope] => r 1630 fwd complex [cytoplasm]

9462. r_1630_rvs_complex_formation
   KLMA_30234_folding [cell envelope] => r 1630 rvs complex [cytoplasm]

9463. r_1720_fwd_complex_formation
   KLMA_30234_folding [cell envelope] => r 1720 fwd complex [cytoplasm]

9464. r_1720_rvs_complex_formation
   KLMA_30234_folding [cell envelope] => r 1720 rvs complex [cytoplasm]

9465. Importing KLMA_30243 into m
   KLMA 30243 peptide [cytoplasm] => KLMA 30243 peptide [mitochondrion]

9466. export KLMA_30243 subunit from m
   KLMA 30243 subunit [mitochondrion] => KLMA 30243 subunit [cytoplasm]

9467. KLMA_30247 Signal peptidase
   H2O [cytoplasm] + KLMA 30247 translocate 3 [cytoplasm] => KLMA_30247 [endoplasmic reticulum] + KLMA_30247_sp [endoplasmic reticulum]

9468. KLMA_30247_OG_EROG_Pmt2p_Pmt5p_Pmt1p_Pmt6p_Pmt4p_Pmt3p_complex ER O-glycosylation
   dolichyl D-mannosyl phosphate [endoplasmic reticulum] + KLMA_30247 [endoplasmic reticulum] => dolichyl phosphate[endoplasmic reticulum] + KLMA_30247_OG_M1 [endoplasmic reticulum]

9469. KLMA_30247_OG_M1_ERNG_NG_OSTC_complex ER N-glycosylation
   3 Glucose(3)Mannose(9)GlucoseNAc(2)-PP-dolichol [endoplasmic reticulum] + KLMA_30247_OG_M1 [endoplasmic reticulum] => 3 dolichyl phosphate[endoplasmic reticulum] + KLMA_30247_OG_M1_G3M9 [endoplasmic reticulum]

9470. KLMA_30247_export sp to cytosol
   KLMA_30247_sp [endoplasmic reticulum] => KLMA 30247 sp [cytoplasm]

9471. KLMA 30247 OG M1 M9 ERADM sec Sbh1p Sss1p Ssh1p Cdc48p Ubx2p Ufd1p Npl4p complex
   8 Ubiquitin for Transfer [cytoplasm] + KLMA_30247_OG_M1_M9_misf_G5 [endoplasmic reticulum] => 8 Ubiquitin [cytoplasm] + KLMA 30247 OG M1 M9 misf G6 [cytoplasm]

9472. KLMA 30247 OG M1 M9 ERAD sec Dsk2p Rad23p Png1p Uba1p complex
   KLMA 30247 OG M1 M9 misf G6 [cytoplasm] => 6 N-acetyl-alpha-D-glucosamine 1-phosphate [cytoplasm] + 22 D-mannose [endoplasmic reticulum] + KLMA 30247 misfolding [cytoplasm]

9473. KLMA 30247 OG M1 M8 GNG G4 GOG G2 mature GLER COPI formation Arf1p Gea1p Gea2p Rer1p Erd2p Cop1p Sec26p Sec27p Sec21p Ret2p Sec28p Ret3p
   2 H2O [cytoplasm] + 2 GTP [cytoplasm] + KLMA 30247 OG M1 M8 GNG G4 GOG G2 mature[Golgi] [Golgi] => 2 H+ [cytoplasm] + 2 phosphate [cytoplasm] + 2 GDP [cytoplasm] + KLMA 30247 OG M1 M8 GNG G4 GOG G2 mature COPI G1 [cytoplasm]

9474. KLMA 30247 OG M1 M8 GNG G4 GOG G2 mature GLER COPI uncoating and fission Rer1p Ret2p Cop1p Sec27p Sec21p Bet1p
   KLMA 30247 OG M1 M8 GNG G4 GOG G2 mature COPI G1 [cytoplasm] => KLMA_30247_mature [endoplasmic reticulum]

9475. KLMA_30267 Signal peptidase
   H2O [cytoplasm] + KLMA 30267 translocate 3 [cytoplasm] => KLMA_30267 [endoplasmic reticulum] + KLMA_30267_sp [endoplasmic reticulum]

9476. KLMA_30267_export sp to cytosol
   KLMA_30267_sp [endoplasmic reticulum] => KLMA 30267 sp [cytoplasm]

9477. KLMA_30267_Survaliancecplx formation of misfoled protein_Yos9p_Hrd1p_Hrd3p
   8 Ubiquitin for Transfer [cytoplasm] + KLMA_30267_misf_G5 [endoplasmic reticulum] => 8 Ubiquitin [cytoplasm] + KLMA 30267 misf G6 [cytoplasm]

9478. KLMA 30267 mature LDSV Arf1p Sec3p Sec5p Sec6p Sec8p Sec10p Sec15p Exo70p Exo84p Sec4p Chc1p Clc1p
   H2O [cytoplasm] + GTP [cytoplasm] + KLMA 30267 mature[Golgi] [Golgi] => H+ [cytoplasm] + phosphate [cytoplasm] + GDP [cytoplasm] + KLMA_30267_folding [cell envelope]

9479. r_0176_2_complex_formation
   KLMA_30267_folding [cell envelope] => r 0176 2 complex [cytoplasm]

9480. KLMA_30269 Signal peptidase
   H2O [cytoplasm] + KLMA 30269 translocate 3 [cytoplasm] => KLMA_30269 [endoplasmic reticulum] + KLMA_30269_sp [endoplasmic reticulum]

9481. KLMA_30269_ERNG_NG_OSTC_complex ER N-glycosylation
   2 Glucose(3)Mannose(9)GlucoseNAc(2)-PP-dolichol [endoplasmic reticulum] + KLMA_30269 [endoplasmic reticulum] => 2 dolichyl phosphate[endoplasmic reticulum] + KLMA_30269_G3M9 [endoplasmic reticulum]

9482. KLMA_30269_export sp to cytosol
   KLMA_30269_sp [endoplasmic reticulum] => KLMA 30269 sp [cytoplasm]

9483. KLMA 30269 M9 ERADM sec Sbh1p Sss1p Ssh1p Cdc48p Ubx2p Ufd1p Npl4p complex
   8 Ubiquitin for Transfer [cytoplasm] + KLMA_30269_M9_misf_G5 [endoplasmic reticulum] => 8 Ubiquitin [cytoplasm] + KLMA 30269 M9 misf G6 [cytoplasm]

9484. KLMA 30269 M9 ERAD sec Dsk2p Rad23p Png1p Uba1p complex
   KLMA 30269 M9 misf G6 [cytoplasm] => 4 N-acetyl-alpha-D-glucosamine 1-phosphate [cytoplasm] + 14 D-mannose [endoplasmic reticulum] + KLMA 30269 misfolding [cytoplasm]

9485. KLMA 30269 M8 GNG G4 mature GLER COPI formation Arf1p Gea1p Gea2p Rer1p Erd2p Cop1p Sec26p Sec27p Sec21p Ret2p Sec28p Ret3p
   2 H2O [cytoplasm] + 2 GTP [cytoplasm] + KLMA 30269 M8 GNG G4 mature[Golgi] [Golgi] => 2 H+ [cytoplasm] + 2 phosphate [cytoplasm] + 2 GDP [cytoplasm] + KLMA 30269 M8 GNG G4 mature COPI G1 [cytoplasm]

9486. KLMA 30269 M8 GNG G4 mature GLER COPI uncoating and fission Rer1p Ret2p Cop1p Sec27p Sec21p Bet1p
   KLMA 30269 M8 GNG G4 mature COPI G1 [cytoplasm] => KLMA_30269_mature [endoplasmic reticulum]

9487. KLMA_30269_M8_GNG_G4_mature_GLER3_final demand
   KLMA_30269_mature [endoplasmic reticulum] => KLMA_30269_folding [endoplasmic reticulum membrane]

9488. r_0894_fwd_complex_formation
   KLMA_30269_folding [endoplasmic reticulum membrane] => r 0894 fwd complex [cytoplasm]

9489. r_0894_rvs_complex_formation
   KLMA_30269_folding [endoplasmic reticulum membrane] => r 0894 rvs complex [cytoplasm]

9490. r_0895_fwd_complex_formation
   KLMA_30269_folding [endoplasmic reticulum membrane] => r 0895 fwd complex [cytoplasm]

9491. r_0895_rvs_complex_formation
   KLMA_30269_folding [endoplasmic reticulum membrane] => r 0895 rvs complex [cytoplasm]

9492. KLMA_30274 Signal peptidase
   H2O [cytoplasm] + KLMA 30274 translocate 3 [cytoplasm] => KLMA_30274 [endoplasmic reticulum] + KLMA_30274_sp [endoplasmic reticulum]

9493. KLMA_30274_export sp to cytosol
   KLMA_30274_sp [endoplasmic reticulum] => KLMA 30274 sp [cytoplasm]

9494. KLMA_30274_ERADM_sec_Sbh1p_Sss1p_Ssh1p_Cdc48p_Ubx2p_Ufd1p_Npl4p_complex
   8 Ubiquitin for Transfer [cytoplasm] + KLMA_30274_misf_G5 [endoplasmic reticulum] => 8 Ubiquitin [cytoplasm] + KLMA 30274 misf G6 [cytoplasm]

9495. KLMA 30274 mature GLER COPI formation Arf1p Gea1p Gea2p Rer1p Erd2p Cop1p Sec26p Sec27p Sec21p Ret2p Sec28p Ret3p
   2 H2O [cytoplasm] + 2 GTP [cytoplasm] + KLMA 30274 mature[Golgi] [Golgi] => 2 H+ [cytoplasm] + 2 phosphate [cytoplasm] + 2 GDP [cytoplasm] + KLMA 30274 mature COPI G1 [cytoplasm]

9496. KLMA 30274 mature GLER COPI uncoating and fission Rer1p Ret2p Cop1p Sec27p Sec21p Bet1p
   KLMA 30274 mature COPI G1 [cytoplasm] => KLMA_30274_mature [endoplasmic reticulum]

9497. KLMA_30276 Signal peptidase
   H2O [cytoplasm] + KLMA 30276 translocate 3 [cytoplasm] => KLMA_30276 [endoplasmic reticulum] + KLMA_30276_sp [endoplasmic reticulum]

9498. KLMA_30276_ERNG_NG_OSTC_complex ER N-glycosylation
   Glucose(3)Mannose(9)GlucoseNAc(2)-PP-dolichol [endoplasmic reticulum] + KLMA_30276 [endoplasmic reticulum] => dolichyl phosphate[endoplasmic reticulum] + KLMA_30276_G3M9 [endoplasmic reticulum]

9499. KLMA_30276_export sp to cytosol
   KLMA_30276_sp [endoplasmic reticulum] => KLMA 30276 sp [cytoplasm]

9500. KLMA_30276_M9_Survaliancecplx formation of misfoled protein_Yos9p_Hrd1p_Hrd3p
   8 Ubiquitin for Transfer [cytoplasm] + KLMA_30276_M9_misf_G5 [endoplasmic reticulum] => 8 Ubiquitin [cytoplasm] + KLMA 30276 M9 misf G6 [cytoplasm]

9501. KLMA 30276 M9 ERAD sec Dsk2p Rad23p Png1p Uba1p complex
   KLMA 30276 M9 misf G6 [cytoplasm] => 2 N-acetyl-alpha-D-glucosamine 1-phosphate [cytoplasm] + 7 D-mannose [endoplasmic reticulum] + KLMA 30276 misfolding [cytoplasm]

9502. KLMA 30276 M8 GNG G4 mature LDSV Arf1p Sec3p Sec5p Sec6p Sec8p Sec10p Sec15p Exo70p Exo84p Sec4p Chc1p Clc1p
   H2O [cytoplasm] + GTP [cytoplasm] + KLMA 30276 M8 GNG G4 mature[Golgi] [Golgi] => H+ [cytoplasm] + phosphate [cytoplasm] + GDP [cytoplasm] + KLMA_30276_folding [cell envelope]

9503. r_1414_6_fwd_complex_formation
   KLMA_30276_folding [cell envelope] => r 1414 6 fwd complex [cytoplasm]

9504. r_1414_6_rvs_complex_formation
   KLMA_30276_folding [cell envelope] => r 1414 6 rvs complex [cytoplasm]

9505. r_1415_16_fwd_complex_formation
   KLMA_30276_folding [cell envelope] => r 1415 16 fwd complex [cytoplasm]

9506. r_1415_16_rvs_complex_formation
   KLMA_30276_folding [cell envelope] => r 1415 16 rvs complex [cytoplasm]

9507. r_1435_16_fwd_complex_formation
   KLMA_30276_folding [cell envelope] => r 1435 16 fwd complex [cytoplasm]

9508. r_1435_16_rvs_complex_formation
   KLMA_30276_folding [cell envelope] => r 1435 16 rvs complex [cytoplasm]

9509. r_1436_16_fwd_complex_formation
   KLMA_30276_folding [cell envelope] => r 1436 16 fwd complex [cytoplasm]

9510. r_1436_16_rvs_complex_formation
   KLMA_30276_folding [cell envelope] => r 1436 16 rvs complex [cytoplasm]

9511. r_1441_16_fwd_complex_formation
   KLMA_30276_folding [cell envelope] => r 1441 16 fwd complex [cytoplasm]

9512. r_1441_16_rvs_complex_formation
   KLMA_30276_folding [cell envelope] => r 1441 16 rvs complex [cytoplasm]

9513. r_1447_7_fwd_complex_formation
   KLMA_30276_folding [cell envelope] => r 1447 7 fwd complex [cytoplasm]

9514. r_1447_7_rvs_complex_formation
   KLMA_30276_folding [cell envelope] => r 1447 7 rvs complex [cytoplasm]

9515. r_1459_19_fwd_complex_formation
   KLMA_30276_folding [cell envelope] => r 1459 19 fwd complex [cytoplasm]

9516. r_1459_19_rvs_complex_formation
   KLMA_30276_folding [cell envelope] => r 1459 19 rvs complex [cytoplasm]

9517. r_1460_23_fwd_complex_formation
   KLMA_30276_folding [cell envelope] => r 1460 23 fwd complex [cytoplasm]

9518. r_1460_23_rvs_complex_formation
   KLMA_30276_folding [cell envelope] => r 1460 23 rvs complex [cytoplasm]

9519. r_1471_19_fwd_complex_formation
   KLMA_30276_folding [cell envelope] => r 1471 19 fwd complex [cytoplasm]

9520. r_1471_19_rvs_complex_formation
   KLMA_30276_folding [cell envelope] => r 1471 19 rvs complex [cytoplasm]

9521. r_1472_19_fwd_complex_formation
   KLMA_30276_folding [cell envelope] => r 1472 19 fwd complex [cytoplasm]

9522. r_1472_19_rvs_complex_formation
   KLMA_30276_folding [cell envelope] => r 1472 19 rvs complex [cytoplasm]

9523. r_1479_16_fwd_complex_formation
   KLMA_30276_folding [cell envelope] => r 1479 16 fwd complex [cytoplasm]

9524. r_1479_16_rvs_complex_formation
   KLMA_30276_folding [cell envelope] => r 1479 16 rvs complex [cytoplasm]

9525. r_1489_16_complex_formation
   KLMA_30276_folding [cell envelope] => r 1489 16 complex [cytoplasm]

9526. r_1490_20_fwd_complex_formation
   KLMA_30276_folding [cell envelope] => r 1490 20 fwd complex [cytoplasm]

9527. r_1490_20_rvs_complex_formation
   KLMA_30276_folding [cell envelope] => r 1490 20 rvs complex [cytoplasm]

9528. r_1492_9_fwd_complex_formation
   KLMA_30276_folding [cell envelope] => r 1492 9 fwd complex [cytoplasm]

9529. r_1492_9_rvs_complex_formation
   KLMA_30276_folding [cell envelope] => r 1492 9 rvs complex [cytoplasm]

9530. r_1493_16_fwd_complex_formation
   KLMA_30276_folding [cell envelope] => r 1493 16 fwd complex [cytoplasm]

9531. r_1493_16_rvs_complex_formation
   KLMA_30276_folding [cell envelope] => r 1493 16 rvs complex [cytoplasm]

9532. r_1494_16_fwd_complex_formation
   KLMA_30276_folding [cell envelope] => r 1494 16 fwd complex [cytoplasm]

9533. r_1494_16_rvs_complex_formation
   KLMA_30276_folding [cell envelope] => r 1494 16 rvs complex [cytoplasm]

9534. r_1584_11_fwd_complex_formation
   KLMA_30276_folding [cell envelope] => r 1584 11 fwd complex [cytoplasm]

9535. r_1584_11_rvs_complex_formation
   KLMA_30276_folding [cell envelope] => r 1584 11 rvs complex [cytoplasm]

9536. r_1643_11_fwd_complex_formation
   KLMA_30276_folding [cell envelope] => r 1643 11 fwd complex [cytoplasm]

9537. r_1643_11_rvs_complex_formation
   KLMA_30276_folding [cell envelope] => r 1643 11 rvs complex [cytoplasm]

9538. r_1644_10_fwd_complex_formation
   KLMA_30276_folding [cell envelope] => r 1644 10 fwd complex [cytoplasm]

9539. r_1644_10_rvs_complex_formation
   KLMA_30276_folding [cell envelope] => r 1644 10 rvs complex [cytoplasm]

9540. r_1658_10_fwd_complex_formation
   KLMA_30276_folding [cell envelope] => r 1658 10 fwd complex [cytoplasm]

9541. r_1658_10_rvs_complex_formation
   KLMA_30276_folding [cell envelope] => r 1658 10 rvs complex [cytoplasm]

9542. r_1661_10_fwd_complex_formation
   KLMA_30276_folding [cell envelope] => r 1661 10 fwd complex [cytoplasm]

9543. r_1661_10_rvs_complex_formation
   KLMA_30276_folding [cell envelope] => r 1661 10 rvs complex [cytoplasm]

9544. r_1666_10_fwd_complex_formation
   KLMA_30276_folding [cell envelope] => r 1666 10 fwd complex [cytoplasm]

9545. r_1666_10_rvs_complex_formation
   KLMA_30276_folding [cell envelope] => r 1666 10 rvs complex [cytoplasm]

9546. KLMA_30281 Signal peptidase
   H2O [cytoplasm] + KLMA 30281 translocate 3 [cytoplasm] => KLMA_30281 [endoplasmic reticulum] + KLMA_30281_sp [endoplasmic reticulum]

9547. KLMA_30281_ERNG_NG_OSTC_complex ER N-glycosylation
   3 Glucose(3)Mannose(9)GlucoseNAc(2)-PP-dolichol [endoplasmic reticulum] + KLMA_30281 [endoplasmic reticulum] => 3 dolichyl phosphate[endoplasmic reticulum] + KLMA_30281_G3M9 [endoplasmic reticulum]

9548. KLMA_30281_export sp to cytosol
   KLMA_30281_sp [endoplasmic reticulum] => KLMA 30281 sp [cytoplasm]

9549. KLMA_30281_M9_Survaliancecplx formation of misfoled protein_Yos9p_Hrd1p_Hrd3p
   8 Ubiquitin for Transfer [cytoplasm] + KLMA_30281_M9_misf_G5 [endoplasmic reticulum] => 8 Ubiquitin [cytoplasm] + KLMA 30281 M9 misf G6 [cytoplasm]

9550. KLMA 30281 M9 ERAD sec Dsk2p Rad23p Png1p Uba1p complex
   KLMA 30281 M9 misf G6 [cytoplasm] => 6 N-acetyl-alpha-D-glucosamine 1-phosphate [cytoplasm] + 21 D-mannose [endoplasmic reticulum] + KLMA 30281 misfolding [cytoplasm]

9551. Importing KLMA_30292 into m
   KLMA 30292 peptide [cytoplasm] => KLMA 30292 peptide [mitochondrion]

9552. export KLMA_30292 subunit from m
   KLMA 30292 subunit [mitochondrion] => KLMA 30292 subunit [cytoplasm]

9553. Importing KLMA_30300 into n
   KLMA 30300 peptide [cytoplasm] => KLMA 30300 peptide [nucleus]

9554. export KLMA_30300 subunit from n
   KLMA 30300 subunit [nucleus] => KLMA 30300 subunit [cytoplasm]

9555. KLMA_30302 Signal peptidase
   H2O [cytoplasm] + KLMA 30302 translocate 3 [cytoplasm] => KLMA_30302 [endoplasmic reticulum] + KLMA_30302_sp [endoplasmic reticulum]

9556. KLMA_30302_ERNG_NG_OSTC_complex ER N-glycosylation
   3 Glucose(3)Mannose(9)GlucoseNAc(2)-PP-dolichol [endoplasmic reticulum] + KLMA_30302 [endoplasmic reticulum] => 3 dolichyl phosphate[endoplasmic reticulum] + KLMA_30302_G3M9 [endoplasmic reticulum]

9557. KLMA_30302_export sp to cytosol
   KLMA_30302_sp [endoplasmic reticulum] => KLMA 30302 sp [cytoplasm]

9558. KLMA 30302 M9 ERADM sec Sbh1p Sss1p Ssh1p Cdc48p Ubx2p Ufd1p Npl4p complex
   8 Ubiquitin for Transfer [cytoplasm] + KLMA_30302_M9_misf_G5 [endoplasmic reticulum] => 8 Ubiquitin [cytoplasm] + KLMA 30302 M9 misf G6 [cytoplasm]

9559. KLMA 30302 M9 ERAD sec Dsk2p Rad23p Png1p Uba1p complex
   KLMA 30302 M9 misf G6 [cytoplasm] => 6 N-acetyl-alpha-D-glucosamine 1-phosphate [cytoplasm] + 21 D-mannose [endoplasmic reticulum] + KLMA 30302 misfolding [cytoplasm]

9560. KLMA 30302 M8 GNG G4 mature GLER COPI formation Arf1p Gea1p Gea2p Rer1p Erd2p Cop1p Sec26p Sec27p Sec21p Ret2p Sec28p Ret3p
   2 H2O [cytoplasm] + 2 GTP [cytoplasm] + KLMA 30302 M8 GNG G4 mature[Golgi] [Golgi] => 2 H+ [cytoplasm] + 2 phosphate [cytoplasm] + 2 GDP [cytoplasm] + KLMA 30302 M8 GNG G4 mature COPI G1 [cytoplasm]

9561. KLMA 30302 M8 GNG G4 mature GLER COPI uncoating and fission Rer1p Ret2p Cop1p Sec27p Sec21p Bet1p
   KLMA 30302 M8 GNG G4 mature COPI G1 [cytoplasm] => KLMA_30302_mature [endoplasmic reticulum]

9562. KLMA_30302_M8_GNG_G4_mature_GLER3_final demand
   KLMA_30302_mature [endoplasmic reticulum] => KLMA_30302_folding [endoplasmic reticulum membrane]

9563. r_0913_complex_formation
   KLMA_30302_folding [endoplasmic reticulum membrane] => r 0913 complex [cytoplasm]

9564. r_1178_fwd_complex_formation
   KLMA_30302_folding [endoplasmic reticulum membrane] => r 1178 fwd complex [cytoplasm]

9565. r_1178_rvs_complex_formation
   KLMA_30302_folding [endoplasmic reticulum membrane] => r 1178 rvs complex [cytoplasm]

9566. KLMA_30305 Signal peptidase
   H2O [cytoplasm] + KLMA 30305 translocate 3 [cytoplasm] => KLMA_30305 [endoplasmic reticulum] + KLMA_30305_sp [endoplasmic reticulum]

9567. KLMA_30305_ERNG_NG_OSTC_complex ER N-glycosylation
   2 Glucose(3)Mannose(9)GlucoseNAc(2)-PP-dolichol [endoplasmic reticulum] + KLMA_30305 [endoplasmic reticulum] => 2 dolichyl phosphate[endoplasmic reticulum] + KLMA_30305_G3M9 [endoplasmic reticulum]

9568. KLMA_30305_export sp to cytosol
   KLMA_30305_sp [endoplasmic reticulum] => KLMA 30305 sp [cytoplasm]

9569. KLMA_30305_M9_Survaliancecplx formation of misfoled protein_Yos9p_Hrd1p_Hrd3p
   8 Ubiquitin for Transfer [cytoplasm] + KLMA_30305_M9_misf_G5 [endoplasmic reticulum] => 8 Ubiquitin [cytoplasm] + KLMA 30305 M9 misf G6 [cytoplasm]

9570. KLMA 30305 M9 ERAD sec Dsk2p Rad23p Png1p Uba1p complex
   KLMA 30305 M9 misf G6 [cytoplasm] => 4 N-acetyl-alpha-D-glucosamine 1-phosphate [cytoplasm] + 14 D-mannose [endoplasmic reticulum] + KLMA 30305 misfolding [cytoplasm]

9571. KLMA 30305 M8 GNG G4 mature LDSV Arf1p Sec3p Sec5p Sec6p Sec8p Sec10p Sec15p Exo70p Exo84p Sec4p Chc1p Clc1p
   H2O [cytoplasm] + GTP [cytoplasm] + KLMA 30305 M8 GNG G4 mature[Golgi] [Golgi] => H+ [cytoplasm] + phosphate [cytoplasm] + GDP [cytoplasm] + KLMA_30305_folding [cell envelope]

9572. r_1314_1_fwd_complex_formation
   KLMA_30305_folding [cell envelope] => r 1314 1 fwd complex [cytoplasm]

9573. r_1314_1_rvs_complex_formation
   KLMA_30305_folding [cell envelope] => r 1314 1 rvs complex [cytoplasm]

9574. KLMA_30310_Post_translation_PSTA_sec_BIP_NEFS_complex
   12 ATP [cytoplasm] + 12 H2O [cytoplasm] + KLMA 30310 translocate 3 [cytoplasm] => 12 H+ [cytoplasm] + 12 ADP [cytoplasm] + 12 phosphate [cytoplasm] + KLMA_30310 [endoplasmic reticulum]

9575. KLMA_30310_Survaliancecplx formation of misfoled protein_Yos9p_Hrd1p_Hrd3p
   8 Ubiquitin for Transfer [cytoplasm] + KLMA_30310_misf_G5 [endoplasmic reticulum] => 8 Ubiquitin [cytoplasm] + KLMA 30310 misf G6 [cytoplasm]

9576. KLMA 30310 mature LDSV Arf1p Sec3p Sec5p Sec6p Sec8p Sec10p Sec15p Exo70p Exo84p Sec4p Chc1p Clc1p
   H2O [cytoplasm] + GTP [cytoplasm] + KLMA 30310 mature[Golgi] [Golgi] => H+ [cytoplasm] + phosphate [cytoplasm] + GDP [cytoplasm] + KLMA_30310_folding [cell envelope]

9577. r_1389_4_fwd_complex_formation
   KLMA_30310_folding [cell envelope] => r 1389 4 fwd complex [cytoplasm]

9578. r_1389_4_rvs_complex_formation
   KLMA_30310_folding [cell envelope] => r 1389 4 rvs complex [cytoplasm]

9579. r_1703_3_complex_formation
   KLMA_30310_folding [cell envelope] => r 1703 3 complex [cytoplasm]

9580. Importing KLMA_30312 into m
   KLMA 30312 peptide [cytoplasm] => KLMA 30312 peptide [mitochondrion]

9581. export KLMA_30312 subunit from m
   KLMA 30312 subunit [mitochondrion] => KLMA 30312 subunit [cytoplasm]

9582. Importing KLMA_30325 into p
   KLMA 30325 peptide [cytoplasm] => KLMA 30325 peptide [peroxisome]

9583. export KLMA_30325 subunit from p
   KLMA 30325 subunit [peroxisome] => KLMA 30325 subunit [cytoplasm]

9584. KLMA_30327_Post_translation_PSTA_sec_BIP_NEFS_complex
   18 ATP [cytoplasm] + 18 H2O [cytoplasm] + KLMA 30327 translocate 3 [cytoplasm] => 18 H+ [cytoplasm] + 18 ADP [cytoplasm] + 18 phosphate [cytoplasm] + KLMA_30327 [endoplasmic reticulum]

9585. KLMA_30327_ERADM_sec_Sbh1p_Sss1p_Ssh1p_Cdc48p_Ubx2p_Ufd1p_Npl4p_complex
   8 Ubiquitin for Transfer [cytoplasm] + KLMA_30327_misf_G5 [endoplasmic reticulum] => 8 Ubiquitin [cytoplasm] + KLMA 30327 misf G6 [cytoplasm]

9586. KLMA 30327 mature GLER COPI formation Arf1p Gea1p Gea2p Rer1p Erd2p Cop1p Sec26p Sec27p Sec21p Ret2p Sec28p Ret3p
   2 H2O [cytoplasm] + 2 GTP [cytoplasm] + KLMA 30327 mature[Golgi] [Golgi] => 2 H+ [cytoplasm] + 2 phosphate [cytoplasm] + 2 GDP [cytoplasm] + KLMA 30327 mature COPI G1 [cytoplasm]

9587. KLMA 30327 mature GLER COPI uncoating and fission Rer1p Ret2p Cop1p Sec27p Sec21p Bet1p
   KLMA 30327 mature COPI G1 [cytoplasm] => KLMA_30327_mature [endoplasmic reticulum]

9588. KLMA_30348_Post_translation_PSTA_sec_BIP_NEFS_complex
   8 ATP [cytoplasm] + 8 H2O [cytoplasm] + KLMA 30348 translocate 3 [cytoplasm] => 8 H+ [cytoplasm] + 8 ADP [cytoplasm] + 8 phosphate [cytoplasm] + KLMA_30348 [endoplasmic reticulum]

9589. KLMA_30348_ERADM_sec_Sbh1p_Sss1p_Ssh1p_Cdc48p_Ubx2p_Ufd1p_Npl4p_complex
   8 Ubiquitin for Transfer [cytoplasm] + KLMA_30348_misf_G5 [endoplasmic reticulum] => 8 Ubiquitin [cytoplasm] + KLMA 30348 misf G6 [cytoplasm]

9590. KLMA 30348 mature GLER COPI formation Arf1p Gea1p Gea2p Rer1p Erd2p Cop1p Sec26p Sec27p Sec21p Ret2p Sec28p Ret3p
   2 H2O [cytoplasm] + 2 GTP [cytoplasm] + KLMA 30348 mature[Golgi] [Golgi] => 2 H+ [cytoplasm] + 2 phosphate [cytoplasm] + 2 GDP [cytoplasm] + KLMA 30348 mature COPI G1 [cytoplasm]

9591. KLMA 30348 mature GLER COPI uncoating and fission Rer1p Ret2p Cop1p Sec27p Sec21p Bet1p
   KLMA 30348 mature COPI G1 [cytoplasm] => KLMA_30348_mature [endoplasmic reticulum]

9592. KLMA_30348_mature_GLER3_final demand
   KLMA_30348_mature [endoplasmic reticulum] => KLMA_30348_folding [endoplasmic reticulum membrane]

9593. r_1625_1_fwd_complex_formation
   KLMA_30348_folding [endoplasmic reticulum membrane] => r 1625 1 fwd complex [cytoplasm]

9594. r_1625_1_rvs_complex_formation
   KLMA_30348_folding [endoplasmic reticulum membrane] => r 1625 1 rvs complex [cytoplasm]

9595. KLMA_30349 Signal peptidase
   H2O [cytoplasm] + KLMA 30349 translocate 3 [cytoplasm] => KLMA_30349 [endoplasmic reticulum] + KLMA_30349_sp [endoplasmic reticulum]

9596. KLMA_30349_OG_EROG_Pmt2p_Pmt5p_Pmt1p_Pmt6p_Pmt4p_Pmt3p_complex ER O-glycosylation
   2 dolichyl D-mannosyl phosphate [endoplasmic reticulum] + KLMA_30349 [endoplasmic reticulum] => 2 dolichyl phosphate[endoplasmic reticulum] + KLMA_30349_OG_M1 [endoplasmic reticulum]

9597. KLMA_30349_OG_M1_ERNG_NG_OSTC_complex ER N-glycosylation
   Glucose(3)Mannose(9)GlucoseNAc(2)-PP-dolichol [endoplasmic reticulum] + KLMA_30349_OG_M1 [endoplasmic reticulum] => dolichyl phosphate[endoplasmic reticulum] + KLMA_30349_OG_M1_G3M9 [endoplasmic reticulum]

9598. KLMA_30349_export sp to cytosol
   KLMA_30349_sp [endoplasmic reticulum] => KLMA 30349 sp [cytoplasm]

9599. KLMA_30349_OG_M1_M9_Survaliancecplx formation of misfoled protein_Yos9p_Hrd1p_Hrd3p
   8 Ubiquitin for Transfer [cytoplasm] + KLMA_30349_OG_M1_M9_misf_G5 [endoplasmic reticulum] => 8 Ubiquitin [cytoplasm] + KLMA 30349 OG M1 M9 misf G6 [cytoplasm]

9600. KLMA 30349 OG M1 M9 ERAD sec Dsk2p Rad23p Png1p Uba1p complex
   KLMA 30349 OG M1 M9 misf G6 [cytoplasm] => 2 N-acetyl-alpha-D-glucosamine 1-phosphate [cytoplasm] + 9 D-mannose [endoplasmic reticulum] + KLMA 30349 misfolding [cytoplasm]

9601. KLMA_30352_Post_translation_PSTA_sec_BIP_NEFS_complex
   21 ATP [cytoplasm] + 21 H2O [cytoplasm] + KLMA 30352 translocate 3 [cytoplasm] => 21 H+ [cytoplasm] + 21 ADP [cytoplasm] + 21 phosphate [cytoplasm] + KLMA_30352 [endoplasmic reticulum]

9602. KLMA_30352_Survaliancecplx formation of misfoled protein_Yos9p_Hrd1p_Hrd3p
   8 Ubiquitin for Transfer [cytoplasm] + KLMA_30352_misf_G5 [endoplasmic reticulum] => 8 Ubiquitin [cytoplasm] + KLMA 30352 misf G6 [cytoplasm]

9603. KLMA 30352 mature LDSV Arf1p Sec3p Sec5p Sec6p Sec8p Sec10p Sec15p Exo70p Exo84p Sec4p Chc1p Clc1p
   H2O [cytoplasm] + GTP [cytoplasm] + KLMA 30352 mature[Golgi] [Golgi] => H+ [cytoplasm] + phosphate [cytoplasm] + GDP [cytoplasm] + KLMA_30352_folding [cell envelope]

9604. r_1318_23_complex_formation
   KLMA_30352_folding [cell envelope] => r 1318 23 complex [cytoplasm]

9605. r_1319_23_fwd_complex_formation
   KLMA_30352_folding [cell envelope] => r 1319 23 fwd complex [cytoplasm]

9606. r_1319_23_rvs_complex_formation
   KLMA_30352_folding [cell envelope] => r 1319 23 rvs complex [cytoplasm]

9607. r_1322_13_complex_formation
   KLMA_30352_folding [cell envelope] => r 1322 13 complex [cytoplasm]

9608. r_1327_23_complex_formation
   KLMA_30352_folding [cell envelope] => r 1327 23 complex [cytoplasm]

9609. r_1330_23_complex_formation
   KLMA_30352_folding [cell envelope] => r 1330 23 complex [cytoplasm]

9610. r_1332_18_complex_formation
   KLMA_30352_folding [cell envelope] => r 1332 18 complex [cytoplasm]

9611. r_1340_14_complex_formation
   KLMA_30352_folding [cell envelope] => r 1340 14 complex [cytoplasm]

9612. r_1342_23_complex_formation
   KLMA_30352_folding [cell envelope] => r 1342 23 complex [cytoplasm]

9613. r_1345_17_complex_formation
   KLMA_30352_folding [cell envelope] => r 1345 17 complex [cytoplasm]

9614. r_1354_24_complex_formation
   KLMA_30352_folding [cell envelope] => r 1354 24 complex [cytoplasm]

9615. r_1356_22_complex_formation
   KLMA_30352_folding [cell envelope] => r 1356 22 complex [cytoplasm]

9616. r_1357_25_complex_formation
   KLMA_30352_folding [cell envelope] => r 1357 25 complex [cytoplasm]

9617. r_1359_13_complex_formation
   KLMA_30352_folding [cell envelope] => r 1359 13 complex [cytoplasm]

9618. r_1361_24_complex_formation
   KLMA_30352_folding [cell envelope] => r 1361 24 complex [cytoplasm]

9619. r_1362_16_complex_formation
   KLMA_30352_folding [cell envelope] => r 1362 16 complex [cytoplasm]

9620. r_1363_25_complex_formation
   KLMA_30352_folding [cell envelope] => r 1363 25 complex [cytoplasm]

9621. r_1364_23_complex_formation
   KLMA_30352_folding [cell envelope] => r 1364 23 complex [cytoplasm]

9622. r_1365_27_complex_formation
   KLMA_30352_folding [cell envelope] => r 1365 27 complex [cytoplasm]

9623. r_1367_25_complex_formation
   KLMA_30352_folding [cell envelope] => r 1367 25 complex [cytoplasm]

9624. r_1368_23_complex_formation
   KLMA_30352_folding [cell envelope] => r 1368 23 complex [cytoplasm]

9625. r_1369_24_complex_formation
   KLMA_30352_folding [cell envelope] => r 1369 24 complex [cytoplasm]

9626. r_1370_14_complex_formation
   KLMA_30352_folding [cell envelope] => r 1370 14 complex [cytoplasm]

9627. r_1371_24_complex_formation
   KLMA_30352_folding [cell envelope] => r 1371 24 complex [cytoplasm]

9628. r_1373_24_complex_formation
   KLMA_30352_folding [cell envelope] => r 1373 24 complex [cytoplasm]

9629. r_1374_23_complex_formation
   KLMA_30352_folding [cell envelope] => r 1374 23 complex [cytoplasm]

9630. r_1375_24_complex_formation
   KLMA_30352_folding [cell envelope] => r 1375 24 complex [cytoplasm]

9631. r_1376_23_complex_formation
   KLMA_30352_folding [cell envelope] => r 1376 23 complex [cytoplasm]

9632. r_1377_25_complex_formation
   KLMA_30352_folding [cell envelope] => r 1377 25 complex [cytoplasm]

9633. r_1378_25_complex_formation
   KLMA_30352_folding [cell envelope] => r 1378 25 complex [cytoplasm]

9634. r_1379_24_complex_formation
   KLMA_30352_folding [cell envelope] => r 1379 24 complex [cytoplasm]

9635. r_1401_23_complex_formation
   KLMA_30352_folding [cell envelope] => r 1401 23 complex [cytoplasm]

9636. r_1402_23_complex_formation
   KLMA_30352_folding [cell envelope] => r 1402 23 complex [cytoplasm]

9637. r_1403_23_complex_formation
   KLMA_30352_folding [cell envelope] => r 1403 23 complex [cytoplasm]

9638. r_1559_23_complex_formation
   KLMA_30352_folding [cell envelope] => r 1559 23 complex [cytoplasm]

9639. r_1560_23_complex_formation
   KLMA_30352_folding [cell envelope] => r 1560 23 complex [cytoplasm]

9640. KLMA_30357 Signal peptidase
   H2O [cytoplasm] + KLMA 30357 translocate 3 [cytoplasm] => KLMA_30357 [endoplasmic reticulum] + KLMA_30357_sp [endoplasmic reticulum]

9641. KLMA_30357_ERNG_NG_OSTC_complex ER N-glycosylation
   Glucose(3)Mannose(9)GlucoseNAc(2)-PP-dolichol [endoplasmic reticulum] + KLMA_30357 [endoplasmic reticulum] => dolichyl phosphate[endoplasmic reticulum] + KLMA_30357_G3M9 [endoplasmic reticulum]

9642. KLMA_30357_export sp to cytosol
   KLMA_30357_sp [endoplasmic reticulum] => KLMA 30357 sp [cytoplasm]

9643. KLMA 30357 M9 ERADM sec Sbh1p Sss1p Ssh1p Cdc48p Ubx2p Ufd1p Npl4p complex
   8 Ubiquitin for Transfer [cytoplasm] + KLMA_30357_M9_misf_G5 [endoplasmic reticulum] => 8 Ubiquitin [cytoplasm] + KLMA 30357 M9 misf G6 [cytoplasm]

9644. KLMA 30357 M9 ERAD sec Dsk2p Rad23p Png1p Uba1p complex
   KLMA 30357 M9 misf G6 [cytoplasm] => 2 N-acetyl-alpha-D-glucosamine 1-phosphate [cytoplasm] + 7 D-mannose [endoplasmic reticulum] + KLMA 30357 misfolding [cytoplasm]

9645. KLMA 30357 M8 GNG G4 mature GLER COPI formation Arf1p Gea1p Gea2p Rer1p Erd2p Cop1p Sec26p Sec27p Sec21p Ret2p Sec28p Ret3p
   2 H2O [cytoplasm] + 2 GTP [cytoplasm] + KLMA 30357 M8 GNG G4 mature[Golgi] [Golgi] => 2 H+ [cytoplasm] + 2 phosphate [cytoplasm] + 2 GDP [cytoplasm] + KLMA 30357 M8 GNG G4 mature COPI G1 [cytoplasm]

9646. KLMA 30357 M8 GNG G4 mature GLER COPI uncoating and fission Rer1p Ret2p Cop1p Sec27p Sec21p Bet1p
   KLMA 30357 M8 GNG G4 mature COPI G1 [cytoplasm] => KLMA_30357_mature [endoplasmic reticulum]

9647. KLMA_30357_M8_GNG_G4_mature_GLER3_final demand
   KLMA_30357_mature [endoplasmic reticulum] => KLMA_30357_folding [endoplasmic reticulum membrane]

9648. r_0183_2_fwd_complex_formation
   KLMA_30357_folding [endoplasmic reticulum membrane] => r 0183 2 fwd complex [cytoplasm]

9649. r_0183_2_rvs_complex_formation
   KLMA_30357_folding [endoplasmic reticulum membrane] => r 0183 2 rvs complex [cytoplasm]

9650. r_0280_2_fwd_complex_formation
   KLMA_30357_folding [endoplasmic reticulum membrane] => r 0280 2 fwd complex [cytoplasm]

9651. r_0280_2_rvs_complex_formation
   KLMA_30357_folding [endoplasmic reticulum membrane] => r 0280 2 rvs complex [cytoplasm]

9652. r_0281_2_fwd_complex_formation
   KLMA_30357_folding [endoplasmic reticulum membrane] => r 0281 2 fwd complex [cytoplasm]

9653. r_0281_2_rvs_complex_formation
   KLMA_30357_folding [endoplasmic reticulum membrane] => r 0281 2 rvs complex [cytoplasm]

9654. r_0284_2_fwd_complex_formation
   KLMA_30357_folding [endoplasmic reticulum membrane] => r 0284 2 fwd complex [cytoplasm]

9655. r_0284_2_rvs_complex_formation
   KLMA_30357_folding [endoplasmic reticulum membrane] => r 0284 2 rvs complex [cytoplasm]

9656. r_0287_2_fwd_complex_formation
   KLMA_30357_folding [endoplasmic reticulum membrane] => r 0287 2 fwd complex [cytoplasm]

9657. r_0287_2_rvs_complex_formation
   KLMA_30357_folding [endoplasmic reticulum membrane] => r 0287 2 rvs complex [cytoplasm]

9658. r_0288_2_fwd_complex_formation
   KLMA_30357_folding [endoplasmic reticulum membrane] => r 0288 2 fwd complex [cytoplasm]

9659. r_0288_2_rvs_complex_formation
   KLMA_30357_folding [endoplasmic reticulum membrane] => r 0288 2 rvs complex [cytoplasm]

9660. r_0289_2_fwd_complex_formation
   KLMA_30357_folding [endoplasmic reticulum membrane] => r 0289 2 fwd complex [cytoplasm]

9661. r_0289_2_rvs_complex_formation
   KLMA_30357_folding [endoplasmic reticulum membrane] => r 0289 2 rvs complex [cytoplasm]

9662. r_0290_2_fwd_complex_formation
   KLMA_30357_folding [endoplasmic reticulum membrane] => r 0290 2 fwd complex [cytoplasm]

9663. r_0290_2_rvs_complex_formation
   KLMA_30357_folding [endoplasmic reticulum membrane] => r 0290 2 rvs complex [cytoplasm]

9664. r_0293_2_fwd_complex_formation
   KLMA_30357_folding [endoplasmic reticulum membrane] => r 0293 2 fwd complex [cytoplasm]

9665. r_0293_2_rvs_complex_formation
   KLMA_30357_folding [endoplasmic reticulum membrane] => r 0293 2 rvs complex [cytoplasm]

9666. r_0294_2_fwd_complex_formation
   KLMA_30357_folding [endoplasmic reticulum membrane] => r 0294 2 fwd complex [cytoplasm]

9667. r_0294_2_rvs_complex_formation
   KLMA_30357_folding [endoplasmic reticulum membrane] => r 0294 2 rvs complex [cytoplasm]

9668. r_0297_2_fwd_complex_formation
   KLMA_30357_folding [endoplasmic reticulum membrane] => r 0297 2 fwd complex [cytoplasm]

9669. r_0297_2_rvs_complex_formation
   KLMA_30357_folding [endoplasmic reticulum membrane] => r 0297 2 rvs complex [cytoplasm]

9670. r_0298_2_fwd_complex_formation
   KLMA_30357_folding [endoplasmic reticulum membrane] => r 0298 2 fwd complex [cytoplasm]

9671. r_0298_2_rvs_complex_formation
   KLMA_30357_folding [endoplasmic reticulum membrane] => r 0298 2 rvs complex [cytoplasm]

9672. r_0331_2_fwd_complex_formation
   KLMA_30357_folding [endoplasmic reticulum membrane] => r 0331 2 fwd complex [cytoplasm]

9673. r_0331_2_rvs_complex_formation
   KLMA_30357_folding [endoplasmic reticulum membrane] => r 0331 2 rvs complex [cytoplasm]

9674. r_0417_2_fwd_complex_formation
   KLMA_30357_folding [endoplasmic reticulum membrane] => r 0417 2 fwd complex [cytoplasm]

9675. r_0417_2_rvs_complex_formation
   KLMA_30357_folding [endoplasmic reticulum membrane] => r 0417 2 rvs complex [cytoplasm]

Subsystem: Transport